Pentose phosphate pathway in Helicobacter pylori Hp P 4
Subsystem of AGORA2 Helicobacter pylori Hp P 4, a genome-scale metabolic model of Helicobacter pylori Hp P 4, version 2.01. It holds 19 reactions and 16 genes.
Reactions are grouped by the subsystem they have in other AGORA2 strains.

- D-Arabinose <=> D-ribulose in the cytoplasm. arabinose isomerase (EC 5.3.1.3), no gene assigned.
- ATP + D-ribulose <=> ADP + H+ + D-ribulose 5-phosphate(2-) in the cytoplasm. D-ribulokinase (reversible) (EC 2.7.1.16, 2.7.1.47), encoded by AYS44_RS01460 or WP_000733540.1.
- D-ribulose 5-phosphate(2-) <=> D-xylulose 5-phosphate(2-) in the cytoplasm. Ribulose 5-Phosphate 3-Epimerase (EC 5.1.3.1), encoded by AYS44_RS00610 or WP_000861431.1.
- H+ + Thiamine diphosphate + D-xylulose 5-phosphate(2-) <=> alpha,beta-Dihydroxyethyl-ThDP + Glyceraldehyde 3-phosphate in the cytoplasm. D-xylulose-5-phosphate:thiamin diphosphate glycolaldehydetransferase, encoded by WP_001896786.1.
- Glyceraldehyde 3-phosphate + Sedoheptulose 7-phosphate <=> D-Erythrose 4-phosphate + D-Fructose 6-phosphate in the cytoplasm. Transaldolase (EC 2.2.1.2), encoded by 992075.3.57_41.peg.
- Sedoheptulose 1,7-bisphosphate <=> Dihydroxyacetone phosphate + D-Erythrose 4-phosphate in the cytoplasm. Sedoheptulose 1,7-bisphosphate D-glyceraldehyde-3-phosphate-lyase (EC 4.1.2.13), encoded by AYS44_RS01800.
- D-Erythrose 4-phosphate + D-xylulose 5-phosphate(2-) <=> D-Fructose 6-phosphate + Glyceraldehyde 3-phosphate in the cytoplasm. Transketolase (EC 2.2.1.1), encoded by 992075.3.561_42.peg.
- alpha-D-Ribose 5-phosphate + D-xylulose 5-phosphate(2-) <=> Glyceraldehyde 3-phosphate + Sedoheptulose 7-phosphate in the cytoplasm. Transketolase (EC 2.2.1.1), encoded by 992075.3.561_42.peg.
- alpha-D-Ribose 5-phosphate <=> D-ribulose 5-phosphate(2-) in the cytoplasm. Ribose-5-Phosphate Isomerase (EC 5.3.1.6), encoded by 992075.3.759_40.peg.
- beta-D-glucose 6-phosphate + NADP+ <=> 6-phospho-D-glucono-1,5-lactone + H+ + NADPH in the cytoplasm. beta-D-Glucose-6-phosphateNADP+ 1-oxoreductase (EC 1.1.1.49), encoded by 992075.3.1061_46.peg.
- D-Glucose 6-phosphate + NADP+ <=> 6-phospho-D-glucono-1,5-lactone + H+ + NADPH in the cytoplasm. Glucose 6-Phosphate Dehydrogenase (EC 1.1.1.363, 1.1.1.49), encoded by 992075.3.1061_46.peg.
- 6-phospho-D-glucono-1,5-lactone + H2O => 6-Phospho-D-gluconate + H+ in the cytoplasm. 6-Phosphogluconolactonase (EC 3.1.1.31), encoded by 992075.3.1060_31.peg.
- 6-Phospho-D-gluconate => 2-Dehydro-3-deoxy-D-gluconate 6-phosphate + H2O in the cytoplasm. 6-phosphogluconate dehydratase (EC 4.2.1.12), encoded by 992075.3.1062_2.peg.
- 2-Dehydro-3-deoxy-D-gluconate 6-phosphate => Glyceraldehyde 3-phosphate + Pyruvate in the cytoplasm. 2-dehydro-3-deoxy-phosphogluconate aldolase (EC 4.1.2.14), no gene assigned.
- D-glucose [periplasm] + H2O [periplasm] + Ubiquinone-8 [cytoplasm] => D-gluconate [periplasm] + H+ [periplasm] + Ubiquinol-8 [cytoplasm]. Glucose dehydrogenase (ubiquinone-8 as acceptor), periplasmatic, no gene assigned.
- ATP + D-gluconate => 6-Phospho-D-gluconate + ADP + H+ in the cytoplasm. gluconokinase (EC 2.7.1.12), no gene assigned.
- alpha-D-Ribose 1-phosphate <=> alpha-D-Ribose 5-phosphate in the cytoplasm. Phosphopentomutase (EC 5.4.2.-, 5.4.2.2, 5.4.2.7), encoded by WP_001172198.1 or AYS44_RS06820.
- ATP + alpha-D-Ribose 5-phosphate <=> AMP + H+ + 5-Phospho-alpha-D-ribose 1-diphosphate in the cytoplasm. Phosphoribosylpyrophosphate Synthetase (EC 2.7.6.1), encoded by WP_001880733.1 or AYS44_RS04510.
- 2-Deoxy-D-ribose 1-phosphate <=> 2-deoxy-D-ribose 5-phosphate(2-) in the cytoplasm. 2-Deoxy-D-Ribose 1-Phosphate 1, 5-Phosphomutase Ec:5.4.2.7, encoded by AYS44_RS06820 or WP_001172198.1.